# C5-Branched dibasic acid metabolism - Campylobacter coli CVM N29710
KEGG pathway ccc00660
Organism: Campylobacter coli CVM N29710 (Prokaryotes > Bacteria > Campylobacterota > Campylobacter)
Derived from the reference map by orthology, which does not show that the pathway is active here.
Class: Metabolism > Carbohydrate metabolism

[Isoleucine biosynthesis, pyruvate => 2-oxobutanoate (module M00535, partly present)]
(1) Pyruvate => (R)-2-Methylmalate. Reaction R07399. No gene is listed for this step.
(2) (R)-2-Methylmalate <=> 2-Methylmaleate. (R)-2-Methylmalate <=> 2-Methylmaleate + H2O (R03896, EC 4.2.1.35). Catalysed by 3-isopropylmalate/(R)-2-methylmalate dehydratase large subunit: G157_08440; 3-isopropylmalate/(R)-2-methylmalate dehydratase small subunit: leuD (G157_08435).
(3) 2-Methylmaleate <=> D-erythro-3-Methylmalate. 2-Methylmaleate + H2O <=> D-erythro-3-Methylmalate (R03898, EC 4.2.1.35). Catalysed by 3-isopropylmalate/(R)-2-methylmalate dehydratase large subunit: G157_08440; 3-isopropylmalate/(R)-2-methylmalate dehydratase small subunit: leuD.
(4) D-erythro-3-Methylmalate <=> 2-Oxobutanoate. 2-Oxobutanoate + CO2 + NADH + H+ <=> D-erythro-3-Methylmalate + NAD+ (R00994, EC 1.1.1.85). Catalysed by 3-isopropylmalate dehydrogenase: G157_08445.

[Further reactions]
- Pyruvate => (S)-2-Acetolactate. (S)-2-Acetolactate + CO2 <=> 2 Pyruvate (R00226, EC 2.2.1.6). Catalysed by acetolactate synthase I/II/III large subunit: G157_02420, G157_03230; acetolactate synthase I/III small subunit: ilvH (G157_02425).
- Itaconate <=> Itaconyl-CoA. ATP + Itaconate + CoA <=> ADP + Orthophosphate + Itaconyl-CoA (R02404, EC 6.2.1.5). Catalysed by succinyl-CoA synthetase alpha subunit: G157_05995; succinyl-CoA synthetase beta subunit: sucC (G157_06000).
- Itaconyl-CoA <=> Itaconate. Succinyl-CoA + Itaconate <=> Succinate + Itaconyl-CoA (R02407, EC 2.8.3.-). Catalysed by itaconate CoA-transferase: G157_06425.
- (3S)-Citramalyl-CoA <=> Pyruvate. (3S)-Citramalyl-CoA <=> Acetyl-CoA + Pyruvate (R00237, EC 4.1.3.25). Catalysed by (S)-citramalyl-CoA lyase: G157_06420.
- (3S)-Citramalyl-CoA <=> Itaconyl-CoA. (3S)-Citramalyl-CoA <=> Itaconyl-CoA + H2O (R02491, EC 4.2.1.56). Catalysed by itaconyl-CoA hydratase / mesaconyl-C4 CoA hydratase: G157_06430.
- (S)-2-Methylmalate <=> (3S)-Citramalyl-CoA. Succinyl-CoA + (S)-2-Methylmalate <=> Succinate + (3S)-Citramalyl-CoA (R03154, EC 2.8.3.22). Catalysed by itaconate CoA-transferase: G157_06425.
